guanosine nucleotides degradation II in an organism or community that the file does not name
Subsystem of UTI89 (AuReMe/MeneVal), a genome-scale metabolic model of an organism or community that the file does not name. It holds 4 reactions and 15 genes.

reaction | equation | compartment | EC | gene rule | PMID
RXN-7609: UDP-sugar hydrolase (5'-nucleotidase) | GMP + H2O → phosphate + guanosine | cytosol | - | (UTI89_C2573) or (UTI89_C5083) or (UTI89_C0508) or (UTI89_C4530 and UTI89_C4527 and UTI89_C4528) or (UTI89_C3115) or (UTI89_C0669) | -
RXN0-366: guanosine hydrolase | guanosine + H2O → D-ribofuranose + guanine | cytosol | - | (UTI89_C0032) or (UTI89_C2436) | -
GUANINE-DEAMINASE-RXN: guanine deaminase | H+ + H2O + guanine → ammonium + xanthine | cytosol | - | UTI89_C3268 | -
RXN0-901: xanthine dehydrogenase iron-sulfur binding subunit | xanthine + H2O + NAD+ ⇌ urate + NADH + H+ | cytosol | - | (UTI89_C3251) or (UTI89_C3253) or (UTI89_C3252) or (UTI89_C3260) | -